Drug metabolism in Acinetobacter baumannii ABNIH19
Subsystem of AGORA2 Acinetobacter baumannii ABNIH19, a genome-scale metabolic model of Acinetobacter baumannii ABNIH19, version 2.01. It holds 6 reactions and 3 genes.

reaction | equation | compartment | EC | gene rule | PMID
CAP_NR: Chloramphenicol Microbiota nitroreduction | Chloramphenicol + H+ + NADPH <=> H2O + NADP+ + Nitrosochloramphenicol | cytosol | - | 1094483.3.1326.peg or 1094483.3.153.peg or 1094483.3.3434.peg | -
CCOuqpp: Cytochrome Cbb3 oxidase (Ubiquinol), periplasmatic | 4 H+ [cytosol] + 0.5 O2 [cytosol] + Ubiquinol-8 [cytosol] => H2O [cytosol] + 4 H+ [periplasm] + Ubiquinone-8 [cytosol] | several | - | - | -
CZP_NR: Clonazepam Microbiota nitroreduction | Clonazepam + 3 H+ + 3 NADPH <=> 7-Aminoclonazepam + 2 H2O + 3 NADP+ | cytosol | - | 1094483.3.1326.peg or 1094483.3.153.peg or 1094483.3.3434.peg | -
HKtpp: H+/K+ Gastric/Non-Gastric P-ATPase And ABC ATPase, periplasmatic | ATP [cytosol] + H2O [cytosol] + potassium [periplasm] => ADP [cytosol] + H+ [periplasm] + potassium [cytosol] + phosphate [cytosol] | several | 3.6.3.10, 3.6.3.12 | - | -
NZP_NR: Nitrazepam Microbiota nitroreduction | 3 H+ + 3 NADPH + Nitrazepam, Benzalin, Neozepam <=> 7-Amino Nitrozepam + 2 H2O + 3 NADP+ | cytosol | - | 1094483.3.1326.peg or 1094483.3.153.peg or 1094483.3.3434.peg | -
THD2pp: NAD(P) transhydrogenase, periplasmatic | 2 H+ [periplasm] + NADH [cytosol] + NADP+ [cytosol] => 2 H+ [cytosol] + NAD+ [cytosol] + NADPH [cytosol] | several | 1.6.1.1 | - | -